One subsystem of AGORA2 Staphylococcus aureus KLT6, a genome-scale metabolic model of Staphylococcus aureus KLT6, version 2.01: 24 reactions and 26 genes.

reaction | equation | compartment | EC | gene rule | PMID
5-deoxyadenosine nuclosidase | 5-Deoxyadenosine + H2O -> 5-deoxyribose + Adenine | cytosol | - | - | -
acetylornithine transaminase | N(2)-acetyl-L-ornithine + 2-Oxoglutarate <-> 2-acetamido-5-oxopentanoate + L-glutamate | cytosol | 2.6.1.11 | 1283278.3.140_7.peg | -
ornithine transacetylase | N(2)-acetyl-L-ornithine + L-glutamate <-> N-acetyl-L-glutamate(2-) + Ornithine | cytosol | 2.3.1.35 | 1283278.3.1790_17.peg | -
acetylglutamate kinase | N-acetyl-L-glutamate(2-) + ATP -> N-acetyl-L-gamma-glutamyl phosphate(3-) + ADP | cytosol | 2.7.2.8 | 1283278.3.139_19_1.peg | -
ornithine transaminase | 2-Oxoglutarate + Ornithine -> L-Glutamate 5-semialdehyde + L-glutamate | cytosol | 2.6.1.13 | H059_RS1000000210325 | -
Adenosylmethionine Decarboxylase | S-Adenosyl-L-methionine + H+ -> S-Adenosylmethioninamine + CO2 | cytosol | 4.1.1.50 | - | -
allophanate hydrolase | Allophanate + H2O + 3 H+ -> 2 CO2 + 2 Ammonium | cytosol | 3.5.1.54 | (H059_RS1000000212940 or H059_RS1000000217125) and (H059_RS1000000212945 or H059_RS1000000217120) | -
amidase | 4-Guanidinobutanamide + H2O -> 4-Guanidinobutanoate + Ammonium | cytosol | 3.5.1.4 | H059_RS1000000218895 | -
amidase | H2O + 2-Phenylacetamide -> Ammonium + phenylacetate | cytosol | 3.5.1.4 | H059_RS1000000218895 | -
amidase | Acetamide + H2O -> Acetate + Ammonium | cytosol | 3.5.1.4 | H059_RS1000000218895 | -
amidase | Acrylamide + H2O -> acrylate + Ammonium | cytosol | 3.5.1.4 | H059_RS1000000218895 | -
Arginine deiminase | L-arginine + H2O -> L-citrulline + Ammonium | cytosol | 3.5.3.6 | H059_RS1000000221975 | -
arginine decarboxylase | L-arginine + H+ -> agmatinium(2+) + CO2 | cytosol | 4.1.1.19 | H059_RS1000000211700 | -
agmatinase | agmatinium(2+) + H2O -> Putrescine + Urea | cytosol | 3.5.3.11 | - | -
urease | H2O + 2 H+ + Urea -> CO2 + 2 Ammonium | cytosol | 3.5.1.5 | (H059_RS1000000220145 and H059_RS1000000220140 and H059_RS01000000209375) or (H059_RS1000000220155 and H059_RS1000000220165 and H059_RS1000000220160 and H059_RS1000000220150) | -
Carbamate kinase | ATP + CO2 + Ammonium <-> ADP + Carbamoyl phosphate + 2 H+ | cytosol | 2.7.2.2 | H059_RS1000000221960 or H059_RS1000000214860 | -
L-Erythro-4-Hydroxyglutamate:2-Oxoglutarate Aminotransferase | 2-Oxoglutarate + erythro-4-hydroxy-L-glutamate(1-) -> 4-hydroxy-2-oxoglutarate(2-) + L-glutamate | cytosol | 2.6.1.1 | H059_RS1000000218825 or H059_RS1000000209935 | -
methylthioadenosine nucleosidase | 5-Methylthioadenosine + H2O -> 5-Methylthio-D-ribose + Adenine | cytosol | 3.2.2.16 | H059_RS1000000217080 and H059_RS1000000217080 | -
Nitric Oxide Synthase (Intermediate Forming) | L-arginine + H+ + NADPH + O2 -> H2O + NADP+ + N-(omega)-Hydroxyarginine | cytosol | 1.14.13.39 | H059_RS1000000218710 | -
N-(omega)-Hydroxyarginine,NADPH:oxygen oxidoreductase (nitric-oxide-forming) | NADPH + 2 N-(omega)-Hydroxyarginine + 2 O2 -> 2 L-citrulline + 2 H2O + H+ + NADP+ + 2 Nitric oxide | cytosol | 1.14.13.165 | H059_RS1000000218710 | -
L-ProlineNADP+ 5-oxidoreductase | NADP+ + L-proline <-> 1-Pyrroline-5-carboxylate + 2 H+ + NADPH | cytosol | 1.5.1.2 | H059_RS1000000216600 | -
L-ProlineNAD+ 5-Oxidoreductase | NAD+ + L-proline -> 1-Pyrroline-5-carboxylate + 2 H+ + NADH | cytosol | 1.5.1.2, 1.5.99.8 | H059_RS1000000216600 | -
Proline Dehydrogenase | FAD + L-proline -> 1-Pyrroline-5-carboxylate + FADH2 + H+ | cytosol | 1.5.-.-, 1.5.99.8 | H059_RS1000000217920 | -
Proline dehydrogenase (trans-4-Hydroxy-L-proline) | trans-4-hydroxy-L-proline + FAD <-> L-1-Pyrroline-3-hydroxy-5-carboxylate + FADH2 + H+ | cytosol | 1.5.99.8 | H059_RS1000000217920 | -

Genes: 1283278.3.139_19_1.peg, 1283278.3.140_7.peg, H059_RS1000000212940, H059_RS1000000217125, H059_RS1000000212945, H059_RS1000000217120, H059_RS1000000218895, H059_RS1000000221975, H059_RS1000000211700, H059_RS1000000221960, H059_RS1000000214860, H059_RS1000000218825, H059_RS1000000209935, H059_RS1000000217080, H059_RS1000000218710, H059_RS1000000210325, 1283278.3.1790_17.peg, H059_RS1000000216600, H059_RS1000000217920, H059_RS1000000220145, H059_RS1000000220140, H059_RS01000000209375, H059_RS1000000220155, H059_RS1000000220165, H059_RS1000000220160, H059_RS1000000220150

Subsystem: Arginine and proline metabolism